Reactions with no subsystem in an organism or community that the file does not name (part 20 of 26)
Subsystem of ViNE (diCenzo-GC/ViNE_Reconstruction), a genome-scale metabolic model of an organism or community that the file does not name. It holds 4400 reactions and 2880 genes.

- BacteroidIII_cpd00137 <-> BacteroidIII_cpd00001 + BacteroidIII_cpd00331 in the cytosol. citrate hydro lyase, encoded by BacteroidIII_smc03846.
- BacteroidIII_cpd00260 <-> BacteroidIII_cpd00001 + BacteroidIII_cpd00331 in the cytosol. isocitrate hydro lyase, encoded by BacteroidIII_smc03846.
- BacteroidIII_cpd00130 <-> BacteroidIII_cpd00001 + BacteroidIII_cpd00106 in the cytosol. Fumarate hydratase, encoded by BacteroidIII_smc00149.
- BacteroidIII_cpd00001 + BacteroidIII_cpd00053 + BacteroidIII_cpd00103 -> BacteroidIII_cpd00023 + BacteroidIII_cpd00012 + BacteroidIII_cpd01982 in the cytosol. Amidophosphoribosyltransferase, encoded by BacteroidIII_smc00554.
- BacteroidIII_cpd00067 + BacteroidIII_cpd00038 + BacteroidIII_cpd03919 <-> BacteroidIII_cpd00012 + BacteroidIII_cpd03920 in the cytosol. Adenosylcobinamide-phosphate guanylyltransferase, encoded by BacteroidIII_smc04305.
- BacteroidIII_cpd00067 + BacteroidIII_cpd03423 + BacteroidIII_cpd03920 <-> BacteroidIII_cpd00126 + BacteroidIII_cpd00166 in the cytosol. Cobalamin synthase, encoded by BacteroidIII_smc04215.
- BacteroidIII_cpd00001 + BacteroidIII_cpd00126 -> BacteroidIII_cpd00009 + BacteroidIII_cpd00311 in the cytosol. GMP phosphatase, encoded by BacteroidIII_smc04018 and BacteroidIII_smc02063.
- BacteroidIII_cpd00009 + BacteroidIII_cpd00311 <-> BacteroidIII_cpd00475 + BacteroidIII_cpd00207 in the cytosol. Guanosine ribosyltransferase, encoded by BacteroidIII_smc04123.
- BacteroidIII_cpd00009 + BacteroidIII_cpd00277 <-> BacteroidIII_cpd00509 + BacteroidIII_cpd00207 in the cytosol. Deoxyguanosine ribosyltransferase, encoded by BacteroidIII_smc04123.
- BacteroidIII_cpd00009 + BacteroidIII_cpd00438 <-> BacteroidIII_cpd00509 + BacteroidIII_cpd00128 in the cytosol. Deoxyadenosine ribosyltransferase, encoded by BacteroidIII_smc04123.
- BacteroidIII_cpd00001 + BacteroidIII_cpd00018 <-> BacteroidIII_cpd00101 + BacteroidIII_cpd00128 in the cytosol. AMP phosphoribohydrolase, encoded by BacteroidIII_smc02386.
- BacteroidIII_cpd00475 <-> BacteroidIII_cpd00101 in the cytosol. D-Ribose-1 5-phosphomutase, encoded by BacteroidIII_smc04119.
- BacteroidIII_cpd00009 + BacteroidIII_cpd00182 <-> BacteroidIII_cpd00475 + BacteroidIII_cpd00128 in the cytosol. Adenosine ribosyltransferase, encoded by BacteroidIII_smc04123.
- BacteroidIII_cpd00002 + BacteroidIII_cpd00087 + BacteroidIII_cpd00047 <-> BacteroidIII_cpd00009 + BacteroidIII_cpd00008 + BacteroidIII_cpd00201 in the cytosol. Formate tetrahydrofolate ligase, encoded by BacteroidIII_smc02728.
- BacteroidIII_cpd02851 + BacteroidIII_cpd00201 <-> BacteroidIII_cpd00087 + BacteroidIII_cpd02884 in the cytosol. Phosphoribosylaminoimidazolecarboxamide formyltransferase, encoded by BacteroidIII_smc04088.
- BacteroidIII_cpd00001 + BacteroidIII_cpd00114 <-> BacteroidIII_cpd02884 in the cytosol. IMP cyclohydrolase, encoded by BacteroidIII_smc04088.
- BacteroidIII_cpd00135 + BacteroidIII_cpd00345 <-> BacteroidIII_cpd00087 + BacteroidIII_cpd00060 in the cytosol. B12-dependent methionine synthase, encoded by BacteroidIII_smc03112.
- BacteroidIII_cpd00001 + BacteroidIII_cpd00002 + BacteroidIII_cpd00060 -> BacteroidIII_cpd00009 + BacteroidIII_cpd00012 + BacteroidIII_cpd00017 in the cytosol. S-adenosylmethionine synthetase, encoded by BacteroidIII_smc01109.
- BacteroidIII_cpd00067 + BacteroidIII_cpd00052 + BacteroidIII_cpd08286 <-> BacteroidIII_cpd00012 + BacteroidIII_cpd08287 in the cytosol. MEP cytidylyltransferase, encoded by BacteroidIII_smc01040.
- BacteroidIII_cpd00067 + BacteroidIII_cpd00002 + BacteroidIII_cpd00029 <-> BacteroidIII_cpd00012 + BacteroidIII_cpd03566 in the cytosol. Acetyl-CoA ligase - 1, encoded by BacteroidIII_smc04093.
- BacteroidIII_cpd00067 + BacteroidIII_cpd00018 + BacteroidIII_cpd00421 <-> BacteroidIII_cpd00008 + BacteroidIII_cpd00012 in the cytosol. Adenylate kinase inorganic triphosphate, encoded by BacteroidIII_smc01288.
- BacteroidIII_cpd00072 + BacteroidIII_cpd00012 <-> BacteroidIII_cpd00067 + BacteroidIII_cpd00009 + BacteroidIII_cpd00290 in the cytosol. Pyrophosphate D fructose 6 phosphate 1 phosphotransferase, encoded by BacteroidIII_smc01852.
- BacteroidIII_cpd01476 + BacteroidIII_cpd10515 <-> 2 BacteroidIII_cpd00067 + BacteroidIII_cpd00028 in the cytosol. Protoporphyrin ferrochelatase, encoded by BacteroidIII_smc04019.
- BacteroidIII_cpd00002 + BacteroidIII_cpd00161 <-> BacteroidIII_cpd00067 + BacteroidIII_cpd00008 + BacteroidIII_cpd08928 in the cytosol. Threonine phosphate synthase, encoded by BacteroidIII_BacteroidIII_Unknown_13.
- BacteroidIII_cpd00067 + BacteroidIII_cpd08928 -> BacteroidIII_cpd00011 + BacteroidIII_cpd02547 in the cytosol. Threonine-phosphate decarboxylase, encoded by BacteroidIII_smc04281.
- BacteroidIII_cpd00002 + BacteroidIII_cpd02547 + BacteroidIII_cpd03917 <-> BacteroidIII_cpd00067 + BacteroidIII_cpd00009 + BacteroidIII_cpd00008 + BacteroidIII_cpd03919 in the cytosol. Adenosylcobinamide-phosphate synthase, encoded by BacteroidIII_smc04279.
- BacteroidIII_cpd00005 + 2 BacteroidIII_cpd00067 + BacteroidIII_cpd00050 -> BacteroidIII_cpd00006 + BacteroidIII_cpd01270 in the cytosol. NADPH-dependent FMN reductase, encoded by BacteroidIII_smb20573.
- BacteroidIII_cpd01270 + 2 BacteroidIII_cpd03914 <-> 3 BacteroidIII_cpd00067 + BacteroidIII_cpd00050 + 2 BacteroidIII_cpd03915 in the cytosol. Cob(II)yrinic acid a,c-diamide reductase, encoded by BacteroidIII_BacteroidIII_Unknown_15.
- BacteroidIII_cpd00873 + BacteroidIII_cpd01997 <-> BacteroidIII_cpd00067 + BacteroidIII_cpd00218 + BacteroidIII_cpd02904 in the cytosol. Nicotinate-nucleotide---dimethylbenzimidazole phosphoribosyltransferase, encoded by BacteroidIII_smc04214.
- BacteroidIII_cpd00001 + BacteroidIII_cpd02904 -> BacteroidIII_cpd00009 + BacteroidIII_cpd03423 in the cytosol. Alpha-ribazole phosphatase, encoded by BacteroidIII_BacteroidIII_Unknown_14.
- 4 BacteroidIII_cpd00001 + 4 BacteroidIII_cpd00002 + 4 BacteroidIII_cpd00053 + BacteroidIII_cpd03916 <-> 4 BacteroidIII_cpd00067 + 4 BacteroidIII_cpd00009 + 4 BacteroidIII_cpd00008 + 4 BacteroidIII_cpd00023 + BacteroidIII_cpd03917 in the cytosol. Adenosylcobyric acid synthase, encoded by BacteroidIII_smc04309.
- 2 BacteroidIII_cpd00017 + BacteroidIII_cpd00774 <-> BacteroidIII_cpd00067 + 2 BacteroidIII_cpd00019 + BacteroidIII_cpd01620 in the cytosol. Uroporphyrin-III C-methyltransferase, encoded by BacteroidIII_smc01053.
- BacteroidIII_cpd00017 + BacteroidIII_cpd01620 <-> BacteroidIII_cpd00067 + BacteroidIII_cpd00019 + BacteroidIII_cpd03420 in the cytosol. Precorrin-2 C(20)-methyltransferase, encoded by BacteroidIII_smc03191.
- 0.5 BacteroidIII_cpd00007 + BacteroidIII_cpd03420 <-> BacteroidIII_cpd03833 in the cytosol. Precorrin-3B synthase, encoded by BacteroidIII_smc03193.
- BacteroidIII_cpd00017 + BacteroidIII_cpd03833 <-> 2 BacteroidIII_cpd00067 + BacteroidIII_cpd00019 + BacteroidIII_cpd03834 in the cytosol. Precorrin-3B C(17)-methyltransferase, encoded by BacteroidIII_smc03190.
- BacteroidIII_cpd00017 + BacteroidIII_cpd03834 <-> BacteroidIII_cpd00067 + BacteroidIII_cpd00019 + BacteroidIII_cpd03839 in the cytosol. Precorrin-4 C(11)-methyltransferase, encoded by BacteroidIII_smc03187.
- BacteroidIII_cpd00001 + BacteroidIII_cpd00017 + BacteroidIII_cpd03839 <-> 2 BacteroidIII_cpd00067 + BacteroidIII_cpd00029 + BacteroidIII_cpd00019 + BacteroidIII_cpd03761 in the cytosol. Precorrin 6A synthase, encoded by BacteroidIII_smc03194.
- BacteroidIII_cpd00006 + BacteroidIII_cpd03760 <-> BacteroidIII_cpd00005 + 3 BacteroidIII_cpd00067 + BacteroidIII_cpd03761 in the cytosol. Precorrin-6A reductase, encoded by BacteroidIII_smc03189.
- 2 BacteroidIII_cpd00067 + BacteroidIII_cpd03835 <-> BacteroidIII_cpd03832 in the cytosol. Precorrin-8X methylmutase, encoded by BacteroidIII_smc03192.
- BacteroidIII_cpd00002 + BacteroidIII_cpd08287 <-> BacteroidIII_cpd00067 + BacteroidIII_cpd00008 + BacteroidIII_cpd08288 in the cytosol. CDP-ME kinase, encoded by BacteroidIII_smc00862.
- BacteroidIII_cpd08288 <-> BacteroidIII_cpd00046 + BacteroidIII_cpd08301 in the cytosol. MECDP-synthase, encoded by BacteroidIII_smc01040.
- BacteroidIII_cpd00001 + BacteroidIII_cpd00046 -> BacteroidIII_cpd00009 + BacteroidIII_cpd00367 in the cytosol. Cytidine 5 monophosphate phosphohydrolase, encoded by BacteroidIII_smc04018 and BacteroidIII_smc02063.
- BacteroidIII_cpd00067 + BacteroidIII_cpd00001 + BacteroidIII_cpd00367 -> BacteroidIII_cpd00013 + BacteroidIII_cpd00249 in the cytosol. Cytidine aminohydrolase, encoded by BacteroidIII_smc04124.
- BacteroidIII_cpd00013 [extracellular space] <-> BacteroidIII_cpd00013 [cytosol]. NH3 (ammonia) transport via diffusion, encoded by BacteroidIII_smc03807.
- BacteroidIII_cpd00001 + BacteroidIII_cpd00003 + BacteroidIII_cpd00023 <-> BacteroidIII_cpd00067 + BacteroidIII_cpd00004 + BacteroidIII_cpd00024 + BacteroidIII_cpd00013 in the cytosol. L-glutamate dehydrogenase, encoded by BacteroidIII_smc04085.
- BacteroidIII_cpd00067 + BacteroidIII_cpd00004 + BacteroidIII_cpd08615 -> BacteroidIII_cpd00001 + BacteroidIII_cpd00003 + BacteroidIII_cpd00202 in the cytosol. 1-hydroxy-2-methyl-2-E-butenyl-4-diphosphate reductase, encoded by BacteroidIII_smc00016.
- BacteroidIII_cpd00113 + BacteroidIII_cpd00202 -> BacteroidIII_cpd00012 + BacteroidIII_cpd00283 in the cytosol. Dimethylallyl diphosphate isopentenyl diphosphate, encoded by BacteroidIII_smc03884.
- BacteroidIII_cpd00113 + BacteroidIII_cpd00283 -> BacteroidIII_cpd00012 + BacteroidIII_cpd00350 in the cytosol. Geranyl diphosphate isopentenyl diphosphate geranyltrans transferase, encoded by BacteroidIII_smc03884.
- BacteroidIII_cpd00067 [cytosol] + BacteroidIII_cpd00012 [cytosol] -> BacteroidIII_cpd00067 [compartment p] + BacteroidIII_cpd00012 [extracellular space]. biphosphate ABC transporter permease protein, encoded by BacteroidIII_smc00827 or BacteroidIII_smc02861.
- 0.25 NoduleIII_ATP[C] [C] + BacteroidIII_cpd00012 [extracellular space] -> 0.25 NoduleIII_PROTON[C] [C] + 0.25 NoduleIII_Pi[C] [C] + 0.25 NoduleIII_ADP[C] [C] + NoduleIII_PPI[C] [C]. EXCT rev MNXM11, no gene assigned.
- NoduleIII OXALACETIC ACID[C] + NoduleIII_PPI[C] -> NoduleIII_Pi[C] + NoduleIII_CARBON-DIOXIDE[C] + NoduleIII_PHOSPHO-ENOL-PYRUVATE[C] in the C. phosphoenolpyruvate carboxykinase (diphosphate), encoded by NoduleIII_MtrunA17Chr2g0315891.
- NoduleIII_Pi[C] [C] + NoduleIII_DIHYDROXY-ACETONE-PHOSPHATE[H] [H] <-> NoduleIII_Pi[H] [H] + NoduleIII_DIHYDROXY-ACETONE-PHOSPHATE[C] [C]. THC DHAP Pi, no gene assigned.
- NoduleIII_Pi[H] [H] + NoduleIII_GLC-6-P[C] [C] -> NoduleIII_Pi[C] [C] + NoduleIII_GLC-6-P[H] [H]. THC G6P Pi, no gene assigned.
- NoduleIII_D-glucose-6-phosphate <-> NoduleIII_GLC-6-P[H] in the H. GLC6PIsom2, no gene assigned.
- NoduleIII_Pi[C] [C] + NoduleIII_GAP[H] [H] <-> NoduleIII_Pi[H] [H] + NoduleIII_GAP[C] [C]. THC GAP Pi, no gene assigned.
- NoduleIII_Pi[C] [C] + NoduleIII_XYLULOSE-5-PHOSPHATE[H] [H] <-> NoduleIII_Pi[H] [H] + NoduleIII_XYLULOSE-5-PHOSPHATE[C] [C]. THC X5P Pi, no gene assigned.
- NoduleIII_Pi[C] [C] + NoduleIII_MAL[M] [M] <-> NoduleIII_MAL[C] [C] + NoduleIII_Pi[M] [M]. TMC MAL Pi, no gene assigned.
- NoduleIII_MAL[C] [C] + NoduleIII_2-KETOGLUTARATE[M] [M] <-> NoduleIII_2-KETOGLUTARATE[C] [C] + NoduleIII_MAL[M] [M]. TMC 2KG MAL, no gene assigned.
- NoduleIII_2-KETOGLUTARATE[M] [M] + NoduleIII_SUC[C] [C] <-> NoduleIII_2-KETOGLUTARATE[C] [C] + NoduleIII_SUC[M] [M]. TMC 2KG SUC, no gene assigned.
- NoduleIII_MAL[M] [M] + NoduleIII_SUC[C] [C] <-> NoduleIII_MAL[C] [C] + NoduleIII_SUC[M] [M]. TMC MAL SUC, no gene assigned.
- NoduleIII OXALACETIC ACID[M] [M] + NoduleIII_SUC[C] [C] <-> NoduleIII OXALACETIC ACID[C] [C] + NoduleIII_SUC[M] [M]. TMC OAA SUC, no gene assigned.
- NoduleIII_FUM[C] [C] + NoduleIII_SUC[M] [M] <-> NoduleIII_SUC[C] [C] + NoduleIII_FUM[M] [M]. TMC SUC FUM, no gene assigned.
- NoduleIII_Pi[C] [C] + NoduleIII_SUC[M] [M] <-> NoduleIII_SUC[C] [C] + NoduleIII_Pi[M] [M]. TMC SUC Pi, no gene assigned.
- NoduleIII_SULFATE[C] [C] + NoduleIII_SUC[M] [M] <-> NoduleIII_SUC[C] [C] + NoduleIII_SULFATE[M] [M]. TMC SUC SO4, no gene assigned.
- 0.25 NoduleIII_ATP[C] [C] + NoduleIII_SUC[C] [C] -> 0.25 NoduleIII_PROTON[C] [C] + 0.25 NoduleIII_Pi[C] [C] + 0.25 NoduleIII_ADP[C] [C] + BacteroidIII_cpd00036 [extracellular space]. EXCT for MNXM25, no gene assigned.
- 2 BacteroidIII_cpd00067 [compartment p] + BacteroidIII_cpd00036 [extracellular space] -> 2 BacteroidIII_cpd00067 [cytosol] + BacteroidIII_cpd00036 [cytosol]. Succinate transport via proton symport (2 H), encoded by BacteroidIII_smb20611.
- BacteroidIII_cpd00005 + BacteroidIII_cpd00067 + BacteroidIII_cpd08615 -> BacteroidIII_cpd00006 + BacteroidIII_cpd00001 + BacteroidIII_cpd00113 in the cytosol. Isopentenyl diphosphate oxidoreductase, encoded by BacteroidIII_smc00016.
- BacteroidIII_cpd00001 + BacteroidIII_cpd00002 + BacteroidIII_cpd00053 + BacteroidIII_cpd02678 -> 2 BacteroidIII_cpd00067 + BacteroidIII_cpd00009 + BacteroidIII_cpd00008 + BacteroidIII_cpd00023 + BacteroidIII_cpd02826 in the cytosol. Phosphoribosylformylglycineamide synthase, encoded by BacteroidIII_smc00494 and BacteroidIII_smc00488 and BacteroidIII_smc00493.
- 4.5 BacteroidIII_cpd00067 [cytosol] + BacteroidIII_cpd00004 [cytosol] + BacteroidIII_cpd15560 [cytosol] -> BacteroidIII_cpd00003 [cytosol] + 3.5 BacteroidIII_cpd00067 [compartment p] + BacteroidIII_cpd15561 [cytosol]. NADH dehydrogenase   Complex I, encoded by BacteroidIII_smc01912 and BacteroidIII_smc01913 and BacteroidIII_smc01914 and BacteroidIII_smc01915 and BacteroidIII_smc01917 and BacteroidIII_smc01918 and BacteroidIII_smc01920 and BacteroidIII_smc01921 and BacteroidIII_smc01922 and BacteroidIII_smc01923 and BacteroidIII_smc01924 and BacteroidIII_smc01925 and BacteroidIII_smc01926 and BacteroidIII_smc01927.
- BacteroidIII_cpd15561 [cytosol] + 2 BacteroidIII_cpd00109 [cytosol] -> BacteroidIII_cpd15560 [cytosol] + 2 BacteroidIII_cpd00067 [compartment p] + 2 BacteroidIII_cpd00110 [cytosol]. Cytochrome C reductase, encoded by BacteroidIII_smc00189 and BacteroidIII_smc00188 and BacteroidIII_smc00187.
- BacteroidIII_cpd00009 [cytosol] + BacteroidIII_cpd00008 [cytosol] + 4 BacteroidIII_cpd00067 [compartment p] -> 3 BacteroidIII_cpd00067 [cytosol] + BacteroidIII_cpd00001 [cytosol] + BacteroidIII_cpd00002 [cytosol]. ATP synthase, encoded by BacteroidIII_smc00870 and BacteroidIII_smc02498 and BacteroidIII_smc00868 and BacteroidIII_smc00869 and BacteroidIII_smc00872 and BacteroidIII_smc02501 and BacteroidIII_smc02500 and BacteroidIII_smc02499 and BacteroidIII_smc00871 and BacteroidIII_smc02502.
- 4 BacteroidIII_cpd00067 + BacteroidIII_cpd00007 + 4 BacteroidIII_cpd00110 -> 2 BacteroidIII_cpd00001 + 4 BacteroidIII_cpd00109 in the cytosol. Cytochrome C oxidase, encoded by ((BacteroidIII_sma0765 and BacteroidIII_sma0766 and BacteroidIII_sma0769 and BacteroidIII_sma0767) or (BacteroidIII_sma1220 and BacteroidIII_sma1216 and BacteroidIII_sma1213 and BacteroidIII_sma1214)) and ((BacteroidIII_smc02361 and BacteroidIII_smc02362 and BacteroidIII_smc02363 and BacteroidIII_smc02364) and (BacteroidIII_smc03847 and BacteroidIII_smc03848 and BacteroidIII_smc03849 and BacteroidIII_smc03850) and BacteroidIII_smc00012 and BacteroidIII_smc03851 and BacteroidIII_smc00248 and BacteroidIII_smc00085 and BacteroidIII_smc01471).
- BacteroidIII_cpd00001 + BacteroidIII_cpd00002 + BacteroidIII_cpd00053 + BacteroidIII_cpd00497 -> 2 BacteroidIII_cpd00067 + BacteroidIII_cpd00023 + BacteroidIII_cpd00012 + BacteroidIII_cpd00018 + BacteroidIII_cpd00126 in the cytosol. GMP synthase, encoded by BacteroidIII_smc00394.
- BacteroidIII_cpd00001 + BacteroidIII_cpd00018 -> BacteroidIII_cpd00009 + BacteroidIII_cpd00182 in the cytosol. AMP phosphatase, encoded by BacteroidIII_smc04018 and BacteroidIII_smc02063.
- BacteroidIII_cpd00001 + BacteroidIII_cpd00019 <-> BacteroidIII_cpd00135 + BacteroidIII_cpd00182 in the cytosol. S-adenosyl-homocysteine hydrolase, encoded by BacteroidIII_smc02755.
- BacteroidIII_cpd00001 + BacteroidIII_cpd00294 <-> BacteroidIII_cpd00009 + BacteroidIII_cpd00438 in the cytosol. dAMP phosphatase, encoded by BacteroidIII_smc04018 and BacteroidIII_smc02063.
- BacteroidIII_cpd00003 + BacteroidIII_cpd02147 <-> BacteroidIII_cpd00067 + BacteroidIII_cpd00004 + BacteroidIII_cpd03606 in the cytosol. Erythronate-4-phosphate dehydrogenase, encoded by BacteroidIII_smc00985.
- BacteroidIII_cpd00003 + BacteroidIII_cpd03607 <-> BacteroidIII_cpd00067 + BacteroidIII_cpd00004 + BacteroidIII_cpd04539 in the cytosol. 4-hydroxythreonine-4-phosphate dehydrogenase   catalyzed, encoded by BacteroidIII_smc00580.
- BacteroidIII_cpd00067 + BacteroidIII_cpd00004 + BacteroidIII_cpd15560 -> BacteroidIII_cpd00003 + BacteroidIII_cpd15561 in the cytosol. NADH dehydrogenase ubiquinone 8, encoded by BacteroidIII_smc04452.
- BacteroidIII_cpd00001 + BacteroidIII_cpd00003 + BacteroidIII_cpd00236 -> 2 BacteroidIII_cpd00067 + BacteroidIII_cpd00004 + BacteroidIII_cpd02147 in the cytosol. D-erythrose 4-phosphate dehydrogenase, encoded by BacteroidIII_BacteroidIII_Unknown_19.
- BacteroidIII_cpd00067 + BacteroidIII_cpd04539 -> BacteroidIII_cpd00011 + BacteroidIII_cpd08449 in the cytosol. 4-hydroxythreonine-4-phosphate dehydrogenase   spontaneous, encoded by BacteroidIII_Spontaneous_3.
- BacteroidIII_cpd08289 + BacteroidIII_cpd08449 -> BacteroidIII_cpd00067 + 2 BacteroidIII_cpd00001 + BacteroidIII_cpd00009 + BacteroidIII_cpd00478 in the cytosol. Pyridoxine 5'-phosphate synthase, encoded by BacteroidIII_smc01407.
- BacteroidIII_cpd00006 + 2 BacteroidIII_cpd00042 <-> BacteroidIII_cpd00005 + BacteroidIII_cpd00067 + BacteroidIII_cpd00111 in the cytosol. Glutathione reductase, encoded by BacteroidIII_smc00154.
- BacteroidIII_cpd00067 + BacteroidIII_cpd00002 + BacteroidIII_cpd11313 + BacteroidIII_cpd00166 + BacteroidIII_cpd00111 + BacteroidIII_cpd00254 + BacteroidIII_cpd00305 + BacteroidIII_cpd00263 + BacteroidIII_cpd11574 + BacteroidIII_cpd00919 + BacteroidIII_cpdFe4S4 -> BacteroidIII_cpdSymCoF in the cytosol. Symbiosis cofactors, encoded by BacteroidIII_BacteroidIII_Spontaneous_11.
- BacteroidIII_cpdFixed + 0.001 BacteroidIII_cpdSymCoF -> BacteroidIII_cpd00013 in the cytosol. Convert fixed ammonium, no gene assigned.
- BacteroidIII_cpd00002 + BacteroidIII_cpd00184 <-> BacteroidIII_cpd00067 + BacteroidIII_cpd00008 + BacteroidIII_cpd00298 in the cytosol. ATP thymidine 5 phosphotransferase, encoded by BacteroidIII_smc02736.
- BacteroidIII_cpd00002 + BacteroidIII_cpd00263 <-> BacteroidIII_cpd00067 + BacteroidIII_cpd00008 + BacteroidIII_cpd00478 in the cytosol. ATP pyridoxal 5 phosphotransferase, encoded by BacteroidIII_smc04084.
- BacteroidIII_cpd00002 + BacteroidIII_cpd00412 <-> BacteroidIII_cpd00067 + BacteroidIII_cpd00008 + BacteroidIII_cpd00299 in the cytosol. ATP deoxyuridine 5 phosphotransferase, encoded by BacteroidIII_smc02736.
- BacteroidIII_cpd00006 + BacteroidIII_cpd00067 + BacteroidIII_cpd11620 <-> BacteroidIII_cpd00005 + BacteroidIII_cpd11621 in the cytosol. Ferredoxin NADP oxidoreductase, encoded by BacteroidIII_smc02122 or BacteroidIII_sma0811.
- BacteroidIII_cpd00001 + BacteroidIII_cpd00299 -> BacteroidIII_cpd00009 + BacteroidIII_cpd00412 in the cytosol. 5 nucleotidase dUMP, encoded by BacteroidIII_smc04018 and BacteroidIII_smc02063.
- BacteroidIII_cpd00002 + BacteroidIII_cpd00091 <-> BacteroidIII_cpd00008 + BacteroidIII_cpd00014 in the cytosol. Uridylate kinase: UMP, encoded by BacteroidIII_smc02099.
- BacteroidIII_cpd00002 + BacteroidIII_cpd00014 <-> BacteroidIII_cpd00008 + BacteroidIII_cpd00062 in the cytosol. Nucleoside diphosphate kinase: UDP, encoded by BacteroidIII_smc00595.
- BacteroidIII_cpd00001 + BacteroidIII_cpd00002 + BacteroidIII_cpd00053 + BacteroidIII_cpd00062 -> 2 BacteroidIII_cpd00067 + BacteroidIII_cpd00009 + BacteroidIII_cpd00008 + BacteroidIII_cpd00023 + BacteroidIII_cpd00052 in the cytosol. CTP synthetase, encoded by BacteroidIII_smc01025.
- BacteroidIII_cpd00002 + BacteroidIII_cpd00294 <-> BacteroidIII_cpd00008 + BacteroidIII_cpd00177 in the cytosol. dAMP kinase, encoded by BacteroidIII_smc01288.
- BacteroidIII_cpd00002 + BacteroidIII_cpd00296 <-> BacteroidIII_cpd00008 + BacteroidIII_cpd00295 in the cytosol. dGMP kinase, encoded by BacteroidIII_smc00577.
- BacteroidIII_cpd00002 + BacteroidIII_cpd00029 <-> BacteroidIII_cpd00008 + BacteroidIII_cpd00196 in the cytosol. ATP acetate phosphotransferase, encoded by BacteroidIII_smb21184.
- BacteroidIII_cpd00024 + BacteroidIII_cpd00041 <-> BacteroidIII_cpd00032 + BacteroidIII_cpd00023 in the cytosol. Aspartate transaminase, encoded by BacteroidIII_smc01578.
- BacteroidIII_cpd00137 <-> BacteroidIII_cpd00032 + BacteroidIII_cpd00029 in the cytosol. Citrate oxaloacetate lyase pro 3S CH2COO acetate, encoded by BacteroidIII_smc03793.
- BacteroidIII_cpd00024 + BacteroidIII_cpd03607 <-> BacteroidIII_cpd00023 + BacteroidIII_cpd03606 in the cytosol. Phosphoserine aminotransferase, encoded by BacteroidIII_BacteroidIII_Unknown_20.
- BacteroidIII_cpd00002 + BacteroidIII_cpd00023 + BacteroidIII_cpd00084 -> BacteroidIII_cpd00067 + BacteroidIII_cpd00009 + BacteroidIII_cpd00008 + BacteroidIII_cpd00506 in the cytosol. Glutamate--cysteine ligase, encoded by BacteroidIII_smc00825.
- BacteroidIII_cpd00002 + BacteroidIII_cpd00033 + BacteroidIII_cpd00506 -> BacteroidIII_cpd00067 + BacteroidIII_cpd00009 + BacteroidIII_cpd00008 + BacteroidIII_cpd00042 in the cytosol. Glutathione synthase, encoded by BacteroidIII_smc00419.
- BacteroidIII_cpd00023 <-> BacteroidIII_cpd00186 in the cytosol. Glutamate racemase, encoded by BacteroidIII_smc00483.
- BacteroidIII_cpd00001 + BacteroidIII_cpd00298 -> BacteroidIII_cpd00009 + BacteroidIII_cpd00184 in the cytosol. dTMP phosphatase, encoded by BacteroidIII_smc04018 or BacteroidIII_smc02063.
- 3 BacteroidIII_cpd00001 + BacteroidIII_cpd00038 -> 2 BacteroidIII_cpd00067 + BacteroidIII_cpd00012 + BacteroidIII_cpd00047 + BacteroidIII_cpd00957 in the cytosol. GTP cyclohydrolase II, encoded by BacteroidIII_smc00008.
- BacteroidIII_cpd00001 + BacteroidIII_cpd02720 -> BacteroidIII_cpd00009 + BacteroidIII_cpd02882 in the cytosol. 5-amino-6-(5-phospho-D-ribitylamino)uracil phosphatase, encoded by BacteroidIII_BacteroidIII_Unknown_11.
- BacteroidIII_cpd00001 + 4 BacteroidIII_cpd00689 -> 4 BacteroidIII_cpd00013 + BacteroidIII_cpd00755 in the cytosol. Porphobilinogen deaminase, encoded by BacteroidIII_smc03231.
- BacteroidIII_cpd00755 <-> BacteroidIII_cpd00001 + BacteroidIII_cpd00774 in the cytosol. Uroporphyrinogen-III synthase, encoded by BacteroidIII_smc03232.
- BacteroidIII_cpd00001 [cytosol] <-> BacteroidIII_cpd00001 [extracellular space]. H2O (water) transport via diffusion, encoded by BacteroidIII_Spontaneous_4.
- BacteroidIII_cpd00001 [extracellular space] -> NoduleIII_WATER[C] [C]. EXCT rev MNXM2, no gene assigned.
- NoduleIII_WATER[H] [H] <-> NoduleIII_WATER[C] [C]. THC WATER, no gene assigned.
- NoduleIII_WATER[M] [M] <-> NoduleIII_WATER[C] [C]. TMC WATER, no gene assigned.
- NoduleIII_WATER[C] + NoduleIII_PPI[C] -> NoduleIII_PROTON[C] + 2 NoduleIII_Pi[C] in the C. inorganic diphosphatase, encoded by NoduleIII_MtrunA17Chr5g0404551.
- 0.75 NoduleIII_PROTON[C] [C] + 0.25 NoduleIII_ATP[C] [C] -> 0.25 NoduleIII_Pi[C] [C] + 0.25 NoduleIII_ADP[C] [C] + BacteroidIII_cpd00067 [extracellular space]. EXCT for MNXM01, no gene assigned.
- 0.25 NoduleIII_ATP[C] [C] + BacteroidIII_cpd00067 [extracellular space] -> 1.25 NoduleIII_PROTON[C] [C] + 0.25 NoduleIII_Pi[C] [C] + 0.25 NoduleIII_ADP[C] [C]. EXCT rev MNXM01, no gene assigned.
- 0.75 NoduleIII_PROTON[C] + 0.25 NoduleIII_ATP[C] -> 0.25 NoduleIII_Pi[C] + 0.25 NoduleIII_ADP[C] in the C. NoduleIII_TCE_PROTON, no gene assigned.
- NoduleIII_ATP[C] + NoduleIII_GDP[C] <-> NoduleIII_ADP[C] + NoduleIII_GTP[C] in the C. GDPKIN-RXN, encoded by NoduleIII_MtrunA17Chr8g0335791.
- NoduleIII_GTP[C] + NoduleIII OXALACETIC ACID[C] -> NoduleIII_CARBON-DIOXIDE[C] + NoduleIII_PHOSPHO-ENOL-PYRUVATE[C] + NoduleIII_GDP[C] in the C. phosphoenolpyruvate carboxykinase (GTP), encoded by NoduleIII_MtrunA17Chr2g0315891.
- NoduleIII_Pi[C] [C] + NoduleIII OXALACETIC ACID[M] [M] <-> NoduleIII OXALACETIC ACID[C] [C] + NoduleIII_Pi[M] [M]. TMC OAA Pi, no gene assigned.
- NoduleIII_MAL[C] [C] + NoduleIII OXALACETIC ACID[M] [M] <-> NoduleIII OXALACETIC ACID[C] [C] + NoduleIII_MAL[M] [M]. TMC OAA MAL, no gene assigned.
- NoduleIII_SULFATE[C] [C] + NoduleIII OXALACETIC ACID[M] [M] <-> NoduleIII OXALACETIC ACID[C] [C] + NoduleIII_SULFATE[M] [M]. TMC OAA SO4, no gene assigned.
- NoduleIII_MAL[M] + NoduleIII_NADP[M] <-> NoduleIII_PROTON[M] + NoduleIII OXALACETIC ACID[M] + NoduleIII_NADPH[M] in the M. malate dehydrogenase [NAD(P)+], encoded by NoduleIII_MtrunA17Chr1g0187751 or NoduleIII_MtrunA17Chr8g0360501.
- NoduleIII_PROTON[M] + NoduleIII_FORMATE[M] + NoduleIII_Oxidized-flavodoxins[M] -> NoduleIII_CARBON-DIOXIDE[M] + NoduleIII_Reduced-flavodoxins[M] in the M. formate dehydrogenase (acceptor), encoded by NoduleIII_MtrunA17Chr6g0450811.
- NoduleIII_SUC[M] + NoduleIII_Oxidized-flavodoxins[M] <-> NoduleIII_FUM[M] + NoduleIII_Reduced-flavodoxins[M] in the M. succinate dehydrogenase, encoded by NoduleIII_MtrunA17Chr7g0230101 or NoduleIII_MtrunA17Chr5g0403941.
- NoduleIII_NADH[M] + NoduleIII_NADP[M] <-> NoduleIII_NAD[M] + NoduleIII_NADPH[M] in the M. NADP NAD, no gene assigned.
- NoduleIII_SUC[M] + NoduleIII_CO-A[M] + NoduleIII_GTP[M] <-> NoduleIII_Pi[M] + NoduleIII_SUC-COA[M] + NoduleIII_GDP[M] in the M. succinate—CoA ligase (GDP-forming), encoded by NoduleIII_MtrunA17Chr6g0481761.
- NoduleIII_ATP[M] + NoduleIII_GDP[M] <-> NoduleIII_ADP[M] + NoduleIII_GTP[M] in the M. GDPKIN-RXN, encoded by NoduleIII_MtrunA17Chr8g0388131.
- 0.25 NoduleIII_ATP[C] [C] + 0.75 NoduleIII_Pi[C] [C] -> 0.25 NoduleIII_PROTON[C] [C] + 0.25 NoduleIII_ADP[C] [C] + BacteroidIII_cpd00009 [extracellular space]. EXCT for MNXM9, no gene assigned.
- BacteroidIII_cpd00001 [cytosol] + BacteroidIII_cpd00002 [cytosol] + BacteroidIII_cpd00009 [extracellular space] -> BacteroidIII_cpd00067 [cytosol] + 2 BacteroidIII_cpd00009 [cytosol] + BacteroidIII_cpd00008 [cytosol]. PO4 (phosphate) ABC transport, encoded by BacteroidIII_smc02146 and (BacteroidIII_smc02145 and BacteroidIII_smc02144) and BacteroidIII_smc02143 and BacteroidIII_smc02142 and (BacteroidIII_smc02141).
- 0.25 NoduleIII_ATP[C] [C] + BacteroidIII_cpd00009 [extracellular space] -> 0.25 NoduleIII_PROTON[C] [C] + 1.25 NoduleIII_Pi[C] [C] + 0.25 NoduleIII_ADP[C] [C]. EXCT rev MNXM9, no gene assigned.
- BacteroidIII_cpd00013 [extracellular space] + BacteroidIII_cpd00067 [extracellular space] -> NoduleIII_PROTON[C] [C] + NoduleIII_AMMONIA[C] [C]. EXCT rev MNXM15, no gene assigned.
- 0.25 NoduleIII_ATP[C] [C] + NoduleIII_AMMONIA[C] [C] -> 0.25 NoduleIII_PROTON[C] [C] + 0.25 NoduleIII_Pi[C] [C] + 0.25 NoduleIII_ADP[C] [C] + NoduleIII_AMMONIA[H] [H]. THC NH3_1, no gene assigned.
- 0.25 NoduleIII_ATP[C] [C] + NoduleIII_AMMONIA[C] [C] -> 0.25 NoduleIII_PROTON[C] [C] + 0.25 NoduleIII_Pi[C] [C] + 0.25 NoduleIII_ADP[C] [C] + NoduleIII_AMMONIA[M] [M]. TMC NH3_1, no gene assigned.
- BacteroidIII_cpd00067 [extracellular space] -> BacteroidIII_cpd00067 [compartment p]. BacteroidIII_protConv, no gene assigned.
- 2 BacteroidIII_cpd00067 [compartment p] + BacteroidIII_cpd00130 [extracellular space] -> 2 BacteroidIII_cpd00067 [cytosol] + BacteroidIII_cpd00130 [cytosol]. L-malate transport via proton symport, encoded by BacteroidIII_smb20611.
- 2 BacteroidIII_cpd00067 [compartment p] + BacteroidIII_cpd00106 [extracellular space] -> 2 BacteroidIII_cpd00067 [cytosol] + BacteroidIII_cpd00106 [cytosol]. Fumarate transport via proton symport, encoded by BacteroidIII_smb20611.
- BacteroidIII_cpd02921 <-> BacteroidIII_cpd00106 + BacteroidIII_cpd02851 in the cytosol. 1-(5'-Phosphoribosyl)-5-amino-4-(N-succinocarboxamide)-imidazole AMP-lyase, encoded by BacteroidIII_smc00508.
- BacteroidIII_cpd00001 [cytosol] + BacteroidIII_cpd00002 [cytosol] + BacteroidIII_cpd10515 [extracellular space] -> BacteroidIII_cpd00067 [cytosol] + BacteroidIII_cpd00009 [cytosol] + BacteroidIII_cpd00008 [cytosol] + BacteroidIII_cpd10515 [cytosol]. Fe2 (iron) ABC transport, encoded by (BacteroidIII_smc01611 and BacteroidIII_smc01657) and BacteroidIII_smc01659 and (BacteroidIII_smc01511 and BacteroidIII_smc01510) and BacteroidIII_smc01658.
- 4 BacteroidIII_cpd10515 + 4 BacteroidIII_cpd00074 -> BacteroidIII_cpdFe4S4 in the cytosol. Iron sulfur cluster assembly, encoded by BacteroidIII_smc01006.
- BacteroidIII_cpd00001 + BacteroidIII_cpd00002 -> BacteroidIII_cpd00067 + BacteroidIII_cpd00009 + BacteroidIII_cpd00008 in the cytosol. NGAM reaction, no gene assigned.
- BacteroidIII_cpd00001 + BacteroidIII_cpd00296 -> BacteroidIII_cpd00009 + BacteroidIII_cpd00277 in the cytosol. dGMP phosphatase, encoded by BacteroidIII_smc04018 and BacteroidIII_smc02063.
- BacteroidIII_cpd00001 + BacteroidIII_cpd00091 -> BacteroidIII_cpd00009 + BacteroidIII_cpd00249 in the cytosol. Uridine 5 monophosphate phosphohydrolase, encoded by BacteroidIII_smc04018 and BacteroidIII_smc02063.
- BacteroidIII_cpd00002 + BacteroidIII_cpd00249 -> BacteroidIII_cpd00067 + BacteroidIII_cpd00008 + BacteroidIII_cpd00091 in the cytosol. Uridine 5'-phosphotransferase, encoded by BacteroidIII_BacteroidIII_Unknown_30.
- BacteroidIII_cpd00001 [cytosol] + BacteroidIII_cpd00002 [cytosol] + BacteroidIII_cpd00305 [extracellular space] -> BacteroidIII_cpd00067 [cytosol] + BacteroidIII_cpd00009 [cytosol] + BacteroidIII_cpd00008 [cytosol] + BacteroidIII_cpd00305 [cytosol]. Thiamin ABC transport, encoded by BacteroidIII_smc03869 and BacteroidIII_smc03871 and (BacteroidIII_smc03870 or BacteroidIII_smc01607).
- BacteroidIII_cpd00001 [cytosol] + BacteroidIII_cpd00002 [cytosol] + BacteroidIII_cpd00058 [cytosol] -> BacteroidIII_cpd00067 [cytosol] + BacteroidIII_cpd00009 [cytosol] + BacteroidIII_cpd00008 [cytosol] + BacteroidIII_cpd00058 [extracellular space]. Copper export via ATPase, encoded by BacteroidIII_sma0771.
- BacteroidIII_cpd00001 [cytosol] + BacteroidIII_cpd00002 [cytosol] + BacteroidIII_cpd00058 [extracellular space] -> BacteroidIII_cpd00067 [cytosol] + BacteroidIII_cpd00009 [cytosol] + BacteroidIII_cpd00008 [cytosol] + BacteroidIII_cpd00058 [cytosol]. Copper transport via ABC system, encoded by BacteroidIII_sma0771.
- BacteroidIII_cpd00001 [cytosol] + BacteroidIII_cpd00002 [cytosol] + BacteroidIII_cpd11574 [extracellular space] -> BacteroidIII_cpd00067 [cytosol] + BacteroidIII_cpd00009 [cytosol] + BacteroidIII_cpd00008 [cytosol] + BacteroidIII_cpd11574 [cytosol]. Molybdate ABC transport, encoded by BacteroidIII_smc03196 and BacteroidIII_smc03197 and BacteroidIII_smc03198.
- 16 BacteroidIII_cpd00001 + 16 BacteroidIII_cpd00002 + 4 BacteroidIII_cpd11620 + BacteroidIII_cpd00528 -> 6 BacteroidIII_cpd00067 + 16 BacteroidIII_cpd00009 + 16 BacteroidIII_cpd00008 + 4 BacteroidIII_cpd11621 + BacteroidIII_cpd11640 + 2 BacteroidIII_cpdFixed in the cytosol. nitrogenase, encoded by BacteroidIII_sma0825 and BacteroidIII_sma0827 and BacteroidIII_sma0829 and BacteroidIII_sma0822 and BacteroidIII_sma0819 and BacteroidIII_sma1211 and BacteroidIII_sma1210 and BacteroidIII_sma0814 and BacteroidIII_sma0873.
- BacteroidIII_cpd11640 [cytosol] -> BacteroidIII_cpd11640 [extracellular space]. H2 diffusion out, no gene assigned.
- BacteroidIII_cpd11640 [extracellular space] -> NoduleIII_HYDROGEN-MOLECULE[C] [C]. EXCT rev MNXM195, no gene assigned.
- BacteroidIII_cpd00001 [cytosol] + BacteroidIII_cpd00002 [cytosol] + BacteroidIII_cpd00084 [extracellular space] -> BacteroidIII_cpd00067 [cytosol] + BacteroidIII_cpd00009 [cytosol] + BacteroidIII_cpd00008 [cytosol] + BacteroidIII_cpd00084 [cytosol]. L-cysteine ABC transport, encoded by BacteroidIII_smc02118 and BacteroidIII_smc02119 and BacteroidIII_smc02120 and BacteroidIII_smc02121.
- BacteroidIII_cpd00084 -> BacteroidIII_cpd00035 + BacteroidIII_cpd00074 in the cytosol. sulphur atom for Fe–S cluster biogenesis, encoded by BacteroidIII_smc00529.
- BacteroidIII_cpd00040 + BacteroidIII_cpd00035 <-> BacteroidIII_cpd00020 + BacteroidIII_cpd00033 in the cytosol. L-alanine--glyoxylate aminotransferase, encoded by BacteroidIII_sma1495.
- BacteroidIII_cpd00002 + BacteroidIII_cpd00033 + BacteroidIII_cpd01982 -> BacteroidIII_cpd00067 + BacteroidIII_cpd00009 + BacteroidIII_cpd00008 + BacteroidIII_cpd02394 in the cytosol. Phosphoribosylamine--glycine ligase, encoded by BacteroidIII_smc00993.
- BacteroidIII_cpd00002 + BacteroidIII_cpd00041 + BacteroidIII_cpd02893 -> 2 BacteroidIII_cpd00067 + BacteroidIII_cpd00009 + BacteroidIII_cpd00008 + BacteroidIII_cpd02921 in the cytosol. Phosphoribosylaminoimidazolesuccinocarboxamide synthase, encoded by BacteroidIII_smc00495.
- BacteroidIII_cpd00002 + BacteroidIII_cpd03915 <-> BacteroidIII_cpd00421 + BacteroidIII_cpd03916 in the cytosol. Cob(I)yrinic acid a,c-diamide adenosyltransferase, encoded by BacteroidIII_smc04302.
- BacteroidIII_cpd00002 + BacteroidIII_cpd00171 -> BacteroidIII_cpd00067 + BacteroidIII_cpd00008 + BacteroidIII_cpd00871 in the cytosol. Phosphoribulokinase, encoded by BacteroidIII_smb20201.
- 0.25 NoduleIII_ATP[C] [C] + BacteroidIII_cpd00036 [extracellular space] -> 0.25 NoduleIII_PROTON[C] [C] + 0.25 NoduleIII_Pi[C] [C] + 0.25 NoduleIII_ADP[C] [C] + NoduleIII_SUC[C] [C]. EXCT rev MNXM25, no gene assigned.
- 0.25 NoduleIII_ATP[C] + NoduleIII_SUC[C] -> 0.25 NoduleIII_PROTON[C] + 0.25 NoduleIII_Pi[C] + 0.25 NoduleIII_ADP[C] in the C. NoduleIII_TCE_SUC, no gene assigned.
- 0.25 NoduleIII_ATP[C] [C] + NoduleIII_MAL[C] [C] -> 0.25 NoduleIII_PROTON[C] [C] + 0.25 NoduleIII_Pi[C] [C] + 0.25 NoduleIII_ADP[C] [C] + BacteroidIII_cpd00130 [extracellular space]. EXCT for MNXM98, no gene assigned.
- 0.25 NoduleIII_ATP[C] [C] + BacteroidIII_cpd00130 [extracellular space] -> 0.25 NoduleIII_PROTON[C] [C] + 0.25 NoduleIII_Pi[C] [C] + 0.25 NoduleIII_ADP[C] [C] + NoduleIII_MAL[C] [C]. EXCT rev MNXM98, no gene assigned.
- BacteroidIII_cpd00290 <-> BacteroidIII_cpd00102 + BacteroidIII_cpd00095 in the cytosol. Fructose bisphosphate aldolase, encoded by BacteroidIII_smc03983.
- BacteroidIII_cpd00102 <-> BacteroidIII_cpd00095 in the cytosol. Triose phosphate isomerase, encoded by BacteroidIII_smc01614.
- 2 BacteroidIII_cpd00338 -> BacteroidIII_cpd00067 + 2 BacteroidIII_cpd00001 + BacteroidIII_cpd00689 in the cytosol. Delta-aminolevulinic acid dehydratase, encoded by BacteroidIII_smc01766.
- 0.25 NoduleIII_ATP[C] [C] + BacteroidIII_cpd00919 [extracellular space] -> 0.25 NoduleIII_PROTON[C] [C] + 0.25 NoduleIII_Pi[C] [C] + 0.25 NoduleIII_ADP[C] [C] + NoduleIII_HOMO-CIT[C] [C]. EXCT rev MNXM1056, no gene assigned.
- NoduleIII_ARG[M] [M] + NoduleIII_L-ORNITHINE[C] [C] <-> NoduleIII_ARG[C] [C] + NoduleIII_L-ORNITHINE[M] [M]. TMC ARG ORNITHINE, no gene assigned.
- NoduleIII_LYS[C] [C] + NoduleIII_ARG[M] [M] <-> NoduleIII_ARG[C] [C] + NoduleIII_LYS[M] [M]. TMC ARG LYS, no gene assigned.
- NoduleIII_LYS[M] [M] + NoduleIII_L-ORNITHINE[C] [C] <-> NoduleIII_LYS[C] [C] + NoduleIII_L-ORNITHINE[M] [M]. TMC LYS ORNITHINE, no gene assigned.
- NoduleIII_ATP[C] + NoduleIII_BETA-D-FRUCTOSE[C] -> NoduleIII_PROTON[C] + NoduleIII_ADP[C] + NoduleIII_FRUCTOSE-6P[C] in the C. fructokinase, encoded by NoduleIII_MtrunA17Chr1g0156571 or NoduleIII_MtrunA17Chr2g0329451 or NoduleIII_MtrunA17Chr6g0474331.
- NoduleIII_ALPHA-GLC-6-P[C] <-> NoduleIII_FRUCTOSE-6P[C] in the C. RXN-6182, encoded by NoduleIII_MtrunA17Chr6g0452201.
- 0.25 NoduleIII_ATP[C] [C] + NoduleIII_CYS[H] [H] -> 0.25 NoduleIII_PROTON[C] [C] + 0.25 NoduleIII_Pi[C] [C] + 0.25 NoduleIII_ADP[C] [C] + NoduleIII_CYS[C] [C]. THC CYS_2, no gene assigned.
- 0.25 NoduleIII_ATP[C] [C] + NoduleIII_CYS[C] [C] -> 0.25 NoduleIII_PROTON[C] [C] + 0.25 NoduleIII_Pi[C] [C] + 0.25 NoduleIII_ADP[C] [C] + BacteroidIII_cpd00084 [extracellular space]. EXCT for MNXM55, no gene assigned.
- 0.25 NoduleIII_ATP[C] [C] + BacteroidIII_cpd00084 [extracellular space] -> 0.25 NoduleIII_PROTON[C] [C] + 0.25 NoduleIII_Pi[C] [C] + 0.25 NoduleIII_ADP[C] [C] + NoduleIII_CYS[C] [C]. EXCT rev MNXM55, no gene assigned.
- 0.25 NoduleIII_ATP[C] [C] + NoduleIII_GLY[H] [H] -> 0.25 NoduleIII_PROTON[C] [C] + 0.25 NoduleIII_Pi[C] [C] + 0.25 NoduleIII_ADP[C] [C] + NoduleIII_GLY[C] [C]. THC GLY_2, no gene assigned.
- 0.25 NoduleIII_ATP[C] [C] + NoduleIII_NIACINAMIDE[H] [H] -> 0.25 NoduleIII_PROTON[C] [C] + 0.25 NoduleIII_Pi[C] [C] + 0.25 NoduleIII_ADP[C] [C] + NoduleIII_NIACINAMIDE[C] [C]. THC NIACINAMIDE_1, no gene assigned.
- 0.25 NoduleIII_ATP[C] [C] + NoduleIII_SER[C] [C] -> 0.25 NoduleIII_PROTON[C] [C] + 0.25 NoduleIII_Pi[C] [C] + 0.25 NoduleIII_ADP[C] [C] + NoduleIII_SER[M] [M]. TMC SER_1, no gene assigned.
- 0.25 NoduleIII_ATP[C] [C] + NoduleIII_CO+2[C] [C] -> 0.25 NoduleIII_PROTON[C] [C] + 0.25 NoduleIII_Pi[C] [C] + 0.25 NoduleIII_ADP[C] [C] + BacteroidIII_cpd00149 [extracellular space]. EXCT for MNXM90960, no gene assigned.
- BacteroidIII_cpd00149 [cytosol] <-> BacteroidIII_cpd00149 [extracellular space]. cobalt transport inout via permease no H, encoded by BacteroidIII_smc00874.
- 0.25 NoduleIII_ATP[C] [C] + BacteroidIII_cpd00149 [extracellular space] -> 0.25 NoduleIII_PROTON[C] [C] + 0.25 NoduleIII_Pi[C] [C] + 0.25 NoduleIII_ADP[C] [C] + NoduleIII_CO+2[C] [C]. EXCT rev MNXM90960, no gene assigned.
- 0.25 NoduleIII_ATP[C] [C] + NoduleIII_MG+2[C] [C] -> 0.25 NoduleIII_PROTON[C] [C] + 0.25 NoduleIII_Pi[C] [C] + 0.25 NoduleIII_ADP[C] [C] + BacteroidIII_cpd00254 [extracellular space]. EXCT for MNXM653, no gene assigned.
- BacteroidIII_cpd00254 [cytosol] <-> BacteroidIII_cpd00254 [extracellular space]. Mg (magnesium) transport via diffusion, encoded by BacteroidIII_smc00874.
- 0.25 NoduleIII_ATP[C] [C] + BacteroidIII_cpd00254 [extracellular space] -> 0.25 NoduleIII_PROTON[C] [C] + 0.25 NoduleIII_Pi[C] [C] + 0.25 NoduleIII_ADP[C] [C] + NoduleIII_MG+2[C] [C]. EXCT rev MNXM653, no gene assigned.